Model Exported from COBRA Toolbox (hongzhonglu/yeast_GEM_multi_omics_analysis): Transport [c, lp]
Organism: Saccharomyces cerevisiae S288C
34 reactions.

reaction | equation | compartment | EC | gene rule | PMID
ergosterol transport | ergosterol (s_0666) ⇌ ergosterol (s_0669) | cytoplasm | - | - | -
H+ diffusion | H+ (s_0794) ⇌ H+ (s_0798) | cytoplasm | - | - | -
coenzyme A: cytoplasm to LP | coenzyme A (s_0529) ⇌ coenzyme A (s_0531) | cytoplasm | - | - | -
hexadecanoate (n-C16:0) transport, cytoplasm-lipid particle | palmitate (s_1286) ⇌ palmitate (s_2846) | cytoplasm | - | - | -
hexadecenoate (n-C16:1) transport, cytoplasm-lipid particle | palmitoleate (s_1293) ⇌ palmitoleate (s_2848) | cytoplasm | - | - | -
octadecanoate (n-C18:0) transport, cytoplasm-lipid particle | stearate (s_1449) ⇌ stearate (s_2850) | cytoplasm | - | - | -
octadecenoate (n-C18:1) transport, cytoplasm-lipid particle | oleate (s_1260) ⇌ oleate (s_2852) | cytoplasm | - | - | -
lauroyl-CoA transport, cytoplasm-lipid particle | lauroyl-CoA (s_1073) ⇌ lauroyl-CoA (s_2843) | cytoplasm | - | - | -
myristoyl-CoA transport, cytoplasm-lipid particle | myristoyl-CoA (s_1176) ⇌ myristoyl-CoA (s_2845) | cytoplasm | - | - | -
palmitoyl-CoA transport, cytoplasm-lipid particle | palmitoyl-CoA (s_1302) ⇌ palmitoyl-CoA (s_2847) | cytoplasm | - | - | -
palmitoleoyl-CoA transport, cytoplasm-lipid particle | palmitoleoyl-CoA(4-) (s_2877) ⇌ palmitoleoyl-CoA(4-) (s_2849) | cytoplasm | - | - | -
stearoyl-CoA transport, cytoplasm-lipid particle | stearoyl-CoA (s_1454) ⇌ stearoyl-CoA (s_2851) | cytoplasm | - | - | -
oleoyl-CoA transport, cytoplasm-lipid particle | oleoyl-CoA (s_1262) ⇌ oleoyl-CoA (s_2853) | cytoplasm | - | - | -
glycerol 3-phosphate transport, cytoplasm-lipid particle | glycerol 3-phosphate (s_0767) ⇌ glycerol 3-phosphate (s_0769) | cytoplasm | - | - | -
dihydroxyacetone phosphate transport, cytoplasm-lipid particle | dihydroxyacetone phosphate (s_0629) ⇌ dihydroxyacetone phosphate (s_0631) | cytoplasm | - | - | -
NADPH transport, cytoplasm-lipid particle | NADPH (s_1212) ⇌ NADPH (s_2952) | cytoplasm | - | - | -
NADP(+) transport, cytoplasm-lipid particle | NADP(+) (s_1207) ⇌ NADP(+) (s_2953) | cytoplasm | - | - | -
ATP transport, cytoplasm-lipid particle | ATP (s_0434) ⇌ ATP (s_2840) | cytoplasm | - | - | -
AMP transport, cytoplasm-lipid particle | AMP (s_0423) ⇌ AMP (s_2842) | cytoplasm | - | - | -
diphosphate transport, cytoplasm-lipid particle | diphosphate (s_0633) ⇌ diphosphate (s_0635) | cytoplasm | - | - | -
diglyceride (1-16:0, 2-16:1) transport, cytoplasm-lipid particle | diglyceride (1-16:0, 2-16:1) (s_3497) ⇌ diglyceride (1-16:0, 2-16:1) (s_3043) | cytoplasm | - | - | -
diglyceride (1-16:1, 2-16:1) transport, cytoplasm-lipid particle | diglyceride (1-16:1, 2-16:1) (s_3500) ⇌ diglyceride (1-16:1, 2-16:1) (s_3047) | cytoplasm | - | - | -
diglyceride (1-18:0, 2-16:1) transport, cytoplasm-lipid particle | diglyceride (1-18:0, 2-16:1) (s_3502) ⇌ diglyceride (1-18:0, 2-16:1) (s_3051) | cytoplasm | - | - | -
diglyceride (1-18:1, 2-16:1) transport, cytoplasm-lipid particle | diglyceride (1-18:1, 2-16:1) (s_3504) ⇌ diglyceride (1-18:1, 2-16:1) (s_3055) | cytoplasm | - | - | -
diglyceride (1-16:0, 2-18:1) transport, cytoplasm-lipid particle | diglyceride (1-16:0, 2-18:1) (s_3506) ⇌ diglyceride (1-16:0, 2-18:1) (s_3045) | cytoplasm | - | - | -
diglyceride (1-16:1, 2-18:1) transport, cytoplasm-lipid particle | diglyceride (1-16:1, 2-18:1) (s_3508) ⇌ diglyceride (1-16:1, 2-18:1) (s_3049) | cytoplasm | - | - | -
diglyceride (1-18:0, 2-18:1) transport, cytoplasm-lipid particle | diglyceride (1-18:0, 2-18:1) (s_3510) ⇌ diglyceride (1-18:0, 2-18:1) (s_3053) | cytoplasm | - | - | -
diglyceride (1-18:1, 2-18:1) transport, cytoplasm-lipid particle | diglyceride (1-18:1, 2-18:1) (s_3512) ⇌ diglyceride (1-18:1, 2-18:1) (s_3057) | cytoplasm | - | - | -
H2O transport, cytoplasm-lipid particle | H2O (s_0803) ⇌ H2O (s_3657) | cytoplasm | - | - | -
glycerol transport, lipid particle-cytoplasm | glycerol (s_3684) ⇌ glycerol (s_0765) | cytoplasm | - | - | -
docosanoyl-CoA transport, lipid particle-cytoplasm | docosanoyl-CoA (s_2872) ⇌ docosanoyl-CoA (s_2880) | cytoplasm | - | - | -
tetracosanoyl-CoA transport, lipid particle-cytoplasm | tetracosanoyl-CoA (s_2874) ⇌ tetracosanoyl-CoA (s_1479) | cytoplasm | - | - | -
hexacosanoyl-CoA transport, lipid particle-cytoplasm | hexacosanoyl-CoA (s_2876) ⇌ hexacosanoyl-CoA (s_0816) | cytoplasm | - | - | -
farnesyl diphosphate transport | farnesyl diphosphate (s_0190) ⇌ farnesyl diphosphate (s_0692) | cytoplasm | - | - | -